Amino sugar and nucleotide sugar metabolism - Coxiella burnetii CbuG_Q212
KEGG pathway cbg00520
Organism: Coxiella burnetii CbuG_Q212 (Prokaryotes > Bacteria > other Gammaproteobacteria > Coxiella)
Genes are placed on KEGG's reference pathway by orthology. The organism may not use every step.
Class: Metabolism > Glycan biosynthesis and metabolism

UDP-MurNAc biosynthesis, Fru-6P => UDP-MurNAc (module M00995, complete in this genome)
(1) D-Fructose 6-phosphate => D-Glucosamine 6-phosphate. L-Glutamine + D-Fructose 6-phosphate <=> L-Glutamate + D-Glucosamine 6-phosphate (R00768, EC 2.6.1.16). Catalysed by glutamine---fructose-6-phosphate transaminase (isomerizing): glmS (CbuG_0167).
(2) D-Glucosamine 6-phosphate <=> alpha-D-Glucosamine 1-phosphate. alpha-D-Glucosamine 1-phosphate <=> D-Glucosamine 6-phosphate (R02060, EC 5.4.2.10). Catalysed by phosphoglucosamine mutase: glmM (CbuG_0661).
(3) alpha-D-Glucosamine 1-phosphate => N-Acetyl-alpha-D-glucosamine 1-phosphate. Acetyl-CoA + alpha-D-Glucosamine 1-phosphate <=> CoA + N-Acetyl-alpha-D-glucosamine 1-phosphate (R05332, EC 2.3.1.157). Catalysed by bifunctional UDP-N-acetylglucosamine pyrophosphorylase / glucosamine-1-phosphate N-acetyltransferase: glmU (CbuG_0058).
(4) N-Acetyl-alpha-D-glucosamine 1-phosphate => UDP-N-acetyl-alpha-D-glucosamine. UTP + N-Acetyl-alpha-D-glucosamine 1-phosphate <=> Diphosphate + UDP-N-acetyl-alpha-D-glucosamine (R00416, EC 2.7.7.23). Catalysed by bifunctional UDP-N-acetylglucosamine pyrophosphorylase / glucosamine-1-phosphate N-acetyltransferase: glmU.
(5) UDP-N-acetyl-alpha-D-glucosamine => UDP-N-acetyl-3-(1-carboxyvinyl)-D-glucosamine. Phosphoenolpyruvate + UDP-N-acetyl-alpha-D-glucosamine <=> UDP-N-acetyl-3-(1-carboxyvinyl)-D-glucosamine + Orthophosphate (R00660, EC 2.5.1.7). Catalysed by UDP-N-acetylglucosamine 1-carboxyvinyltransferase: murA (CbuG_1252).
(6) UDP-N-acetyl-3-(1-carboxyvinyl)-D-glucosamine => UDP-N-acetylmuramate. UDP-N-acetylmuramate + NAD+ <=> UDP-N-acetyl-3-(1-carboxyvinyl)-D-glucosamine + NADH + H+ (R03191, EC 1.3.1.98). Catalysed by UDP-N-acetylmuramate dehydrogenase: murB (CbuG_1879). Alternatively: UDP-N-acetylmuramate + NADP+ <=> UDP-N-acetyl-3-(1-carboxyvinyl)-D-glucosamine + NADPH + H+ (R03192, EC 1.3.1.98). Catalysed by UDP-N-acetylmuramate dehydrogenase: murB.

UDP-MurNAc biosynthesis, anhMurNAc => UDP-MurNAc (module M00996, complete in this genome)
(1) 1,6-Anhydro-N-acetyl-beta-muramate => N-Acetylmuramic acid 6-phosphate. ATP + 1,6-Anhydro-N-acetyl-beta-muramate + H2O <=> ADP + N-Acetylmuramic acid 6-phosphate (R12755, EC 2.7.1.170). Catalysed by anhydro-N-acetylmuramic acid kinase: CbuG_1833.
(2) N-Acetylmuramic acid 6-phosphate => N-Acetylmuramate. N-Acetylmuramic acid 6-phosphate + H2O <=> N-Acetylmuramate + Orthophosphate (R11785, EC 3.1.3.105). Catalysed by N-acetyl-D-muramate 6-phosphate phosphatase: gph (CbuG_1658).
(3) N-Acetylmuramate => N-Acetylmuramic acid alpha-1-phosphate. N-Acetylmuramate + ATP <=> N-Acetylmuramic acid alpha-1-phosphate + ADP (R11024, EC 2.7.1.221). Catalysed by N-acetylmuramate 1-kinase: CbuG_1986.
(4) N-Acetylmuramic acid alpha-1-phosphate => UDP-N-acetylmuramate. N-Acetylmuramic acid alpha-1-phosphate + UTP <=> UDP-N-acetylmuramate + Diphosphate (R11025, EC 2.7.7.99). Catalysed by N-acetyl-alpha-D-muramate 1-phosphate uridylyltransferase: CbuG_1984.

GDP-Man biosynthesis, Fru-6P => GDP-Man (module M01000, complete in this genome)
(1) D-Fructose 6-phosphate <=> D-Mannose 6-phosphate. D-Mannose 6-phosphate <=> D-Fructose 6-phosphate (R00772, EC 5.3.1.8). Catalysed by mannose-1-phosphate guanylyltransferase / mannose-6-phosphate isomerase: rfbA.2 (CbuG_1332).
(2) D-Mannose 6-phosphate <=> D-Mannose 1-phosphate (R01818, EC 5.4.2.8). Catalysed by phosphomannomutase / phosphoglucomutase: algC (CbuG_1711).
(3) D-Mannose 1-phosphate <=> GDP-mannose. GTP + D-Mannose 1-phosphate <=> Diphosphate + GDP-mannose (R00885, EC 2.7.7.13). Catalysed by mannose-1-phosphate guanylyltransferase / mannose-6-phosphate isomerase: rfbA.2.

UDP-GlcA/GalA biosynthesis, UDP-Glc => UDP-GlcA => UDP-GalA (module M00999, complete in this genome)
(1) UDP-glucose => UDP-glucuronate. UDP-glucose + H2O + 2 NAD+ <=> UDP-glucuronate + 2 NADH + 2 H+ (R00286, EC 1.1.1.22). Catalysed by UDPglucose 6-dehydrogenase: ugd (CbuG_1155), CbuG_1323.
(2) UDP-glucuronate <=> UDP-D-galacturonate (R01385, EC 5.1.3.6). Catalysed by UDP-glucuronate 4-epimerase: CbuG_1157.

UDP-Glc biosynthesis, Glc => UDP-Glc (module M00549, partly present)
(1) alpha-D-Glucose => alpha-D-Glucose 6-phosphate. Reaction R01786 or R02189. No gene is listed for this step.
(2) alpha-D-Glucose 6-phosphate <=> D-Glucose 1-phosphate. D-Glucose 1-phosphate <=> alpha-D-Glucose 6-phosphate (R00959, EC 5.4.2.2). Catalysed by phosphomannomutase / phosphoglucomutase: algC.
(3) D-Glucose 1-phosphate <=> UDP-glucose. UTP + D-Glucose 1-phosphate <=> Diphosphate + UDP-glucose (R00289, EC 2.7.7.9). Catalysed by UTP--glucose-1-phosphate uridylyltransferase: galU (CbuG_1152).

Further reactions
* UDP-glucose <=> UDP-alpha-D-galactose (R00291, EC 5.1.3.2). Catalysed by UDP-glucose 4-epimerase: CbuG_1326.
* N-Acetyl-D-glucosamine => N-Acetyl-alpha-D-glucosamine 1-phosphate. N-Acetyl-D-glucosamine + ATP <=> N-Acetyl-alpha-D-glucosamine 1-phosphate + ADP (R08968, EC 2.7.1.162, 2.7.1.-). Catalysed by N-acetylmuramate 1-kinase: CbuG_1986.
* Chitobiose => N-Acetyl-D-glucosamine. Chitobiose + H2O <=> 2 N-Acetyl-D-glucosamine (R00022, EC 3.2.1.52). Catalysed by beta-N-acetylhexosaminidase: nagZ (CbuG_0926).
* alpha-D-Glucose 6-phosphate <=> beta-D-Fructose 6-phosphate (R02740, EC 5.3.1.9). Catalysed by glucose-6-phosphate isomerase: pgi (CbuG_1153).
* alpha-D-Glucose 6-phosphate <=> D-Fructose 6-phosphate (R13199, EC 5.3.1.9). Catalysed by glucose-6-phosphate isomerase: pgi.
* D-Glucose 1-phosphate => dTDP-glucose. dTTP + D-Glucose 1-phosphate <=> Diphosphate + dTDP-glucose (R02328, EC 2.7.7.24). Catalysed by glucose-1-phosphate thymidylyltransferase: rfbA.1 (CbuG_0207).

Modules complete in this genome
* UDP-GlcNAc biosynthesis, prokaryotes, Fru-6P => UDP-GlcNAc (M00909)
* UDP-MurNAc biosynthesis, Fru-6P => UDP-MurNAc (M00995)
* UDP-GlcA/GalA biosynthesis, UDP-Glc => UDP-GlcA => UDP-GalA (M00999)
* UDP-MurNAc biosynthesis, anhMurNAc => UDP-MurNAc (M00996)
* GDP-Man biosynthesis, Fru-6P => GDP-Man (M01000)
